Two-component system - Dietzia sp. DQ12-45-1b
KEGG pathway did02020
Organism: Dietzia sp. DQ12-45-1b (Prokaryotes > Bacteria > Actinomycetota > Dietzia)
Projected from a reference pathway through KEGG orthologs, so not all of it need apply to this organism.
Only part of this genome's gene assignments is listed here.
Class: Environmental Information Processing > Signal transduction

[Interactions and regulation (reference wiring, genes placed by orthology)]
* CO is linked to GJR88_03472 [devS] (relation type not given).
* Nitric oxide is linked to GJR88_03472 [devS] (relation type not given).

[Genes]
* GJR88_01237: acetyl-CoA acetyltransferase [K00626; EC 2.3.1.9]
* GJR88_04632: acetyl-CoA acetyltransferase [K00626; EC 2.3.1.9]
* GJR88_05323: acetyl-CoA C-acyltransferase FadA [K00626; EC 2.3.1.9]
* GJR88_00002: chromosomal replication initiation protein [K02313]
* GJR88_03472: two-component histidine kinase [K07682; EC 2.7.13.3]
* GJR88_02176: ABC transporter-related protein [K09814; EC 7.6.2.-]
* GJR88_02194: macrolide export ATP-binding/permease protein MacB [K09814; EC 7.6.2.-]
